One subsystem of Prokaryote_Universal (emmamglass/reconstructor), a genome-scale metabolic model of an organism or community that the file does not name: 6 reactions.
The model file names no subsystems; reactions are grouped by the subsystem or pathway that their identifiers have in BiGG, VMH, KEGG or MetaCyc, so a group may be only a fragment of its pathway.

1. rxn46398_c
   2 ATP + L-Tryptophan + L-Proline => 2 ADP + 2 Phosphate + 2 H+ + (3S,8aS)-3-(1H-indol-3-ylmethyl)hexahydropyrrolo[1,2-a]pyrazine-1,4-dione  (cytosol)

2. dimethylallyl-diphosphate:brevianamide-F dimethylallyl-C-2-transferase, EC 2.5.1.106
   DMAPP + (3S,8aS)-3-(1H-indol-3-ylmethyl)hexahydropyrrolo[1,2-a]pyrazine-1,4-dione => PPi + H+ + (3S,8aS)-3-{[2-(3-methylbut-2-en-1-yl)-1H-indol-3-yl]methyl}hexahydropyrrolo[1,2-a]pyrazine-1,4-dione  (cytosol)

3. rxn45466_c
   O2 + Red-NADPH-Hemoprotein-Reductases + (3S,8aS)-3-{[2-(3-methylbut-2-en-1-yl)-1H-indol-3-yl]methyl}hexahydropyrrolo[1,2-a]pyrazine-1,4-dione <=> 2 H2O + H+ + Flavin + (5aS,12S,14aS)-12-(2-methylprop-1-en-1-yl)-1,2,3,5a,6,11,12,14a-octahydro-5H,14H-pyrrolo[1'',2'':4',5']pyrazino[1',2':1,6]pyrido[3,4-b]indole-5,14-dione  (cytosol)

4. rxn41758_c, EC 1.14.19.71
   O2 + Red-NADPH-Hemoprotein-Reductases + (3S,8aS)-3-{[6-methoxy-2-(3-methylbut-2-en-1-yl)-1H-indol-3-yl]methyl}hexahydropyrrolo[1,2-a]pyrazine-1,4-dione <=> 2 H2O + H+ + Flavin + (5aS,12S,14aS)-9-methoxy-12-(2-methylprop-1-en-1-yl)-1,2,3,5a,6,11,12,14a-octahydro-5H,14H-pyrrolo[1'',2'':4',5']pyrazino[1',2':1,6]pyrido[3,4-b]indole-5,14-dione  (cytosol)

5. rxn46176_c, EC 1.14.14.118
   O2 + Red-NADPH-Hemoprotein-Reductases + (3S,8aS)-3-{[2-(3-methylbut-2-en-1-yl)-1H-indol-3-yl]methyl}hexahydropyrrolo[1,2-a]pyrazine-1,4-dione <=> H2O + H+ + Flavin + (3S,8aS)-3-{[6-hydroxy-2-(3-methylbut-2-en-1-yl)-1H-indol-3-yl]methyl}hexahydropyrrolo[1,2-a]pyrazine-1,4-dione  (cytosol)

6. S-adenosyl-L-methionine:6-hydroxytryprostatin B O-methyltransferase, EC 2.1.1.293
   S-Adenosyl-L-methionine + (3S,8aS)-3-{[6-hydroxy-2-(3-methylbut-2-en-1-yl)-1H-indol-3-yl]methyl}hexahydropyrrolo[1,2-a]pyrazine-1,4-dione <=> S-Adenosyl-homocysteine + H+ + (3S,8aS)-3-{[6-methoxy-2-(3-methylbut-2-en-1-yl)-1H-indol-3-yl]methyl}hexahydropyrrolo[1,2-a]pyrazine-1,4-dione  (cytosol)

Subsystem: fumitremorgin C biosynthesis